Galactose metabolism in Escherichia coli 2866450
Subsystem of AGORA2 Escherichia coli 2866450, a genome-scale metabolic model of Escherichia coli 2866450, version 2.01. It holds 15 reactions and 20 genes.

1. galactose-6-phosphate isomerase, EC 5.3.1.26
   6-Phospho-D-galactose ⇌ D-Tagatose 6-phosphate  (cytosol)
   Genes: EC2866450_RS01170 or WP_000151734.1
   MetaNetX MNXR55526

2. Galactitol-1-phosphate dehydrogenase, EC 1.1.1.251
   Galactitol 1-phosphate + NAD+ ⇌ H+ + NADH + D-Tagatose 6-phosphate  (cytosol)
   Genes: (WP_000844200.1 or EC2866450_RS12465) or (EC2866450_RS12465 or WP_000844200.1)
   MetaNetX MNXR2713

3. galactonate dehydratase, EC 4.2.1.6
   D-Galactonate → 2-Dehydro-3-deoxy-D-galactonate + H2O  (cytosol)
   Genes: EC2866450_RS22000 or EC2866450_RS22000
   MetaNetX MNXR2500

4. 2-dehydro-3-deoxygalactonokinase, EC 2.7.1.58
   2-Dehydro-3-deoxy-D-galactonate + ATP → 2-Dehydro-3-deoxy-D-galactonate 6-phosphate + ADP + H+  (cytosol)
   Genes: EC2866450_RS22010
   MetaNetX MNXR33792

5. 2-dehydro-3-deoxy-6-phosphogalactonate aldolase, EC 4.1.2.21
   2-Dehydro-3-deoxy-D-galactonate 6-phosphate ⇌ Glyceraldehyde 3-phosphate + Pyruvate  (cytosol)
   Genes: EC2866450_RS22005 or EC2866450_RS18555
   MetaNetX MNXR55208

6. Tagatose-bisphosphate aldolase, EC 4.1.2.40
   D-Tagatose 1,6-biphosphate ⇌ Dihydroxyacetone phosphate + Glyceraldehyde 3-phosphate  (cytosol)
   Genes: EC2866450_RS19085
   MetaNetX MNXR51075

7. galactitol-1-phosphate:NAD+ oxidoreductase
   Galactitol 1-phosphate + NAD+ ⇌ L-Tagatose 6-phosphate + NADH  (cytosol)
   Genes: EC2866450_RS12465 or WP_000844200.1

8. 3-Ketolactose galactohydrolase
   3-Ketolactose + H2O ⇌ 3-Keto-beta-D-galactose + beta D-glucose  (cytosol)
   Genes: EC2866450_RS02625

9. b-galactosidase, EC 3.2.1.23
   H2O + Lactose → D-Galactose + D-glucose  (cytosol)
   Genes: EC2866450_RS02625 or EC2866450_RS02625
   MetaNetX MNXR93705

10. Galactokinase, EC 2.7.1.6
   ATP + D-Galactose → ADP + D-galactopyranose 1-phosphate + H+  (cytosol)
   Genes: EC2866450_RS04840 or WP_000053418.1
   MetaNetX MNXR32659

11. Galactose-1-Phosphate Uridylyltransferase, EC 2.7.7.10, 2.7.7.64
   D-galactopyranose 1-phosphate + H+ + UTP ⇌ Diphosphate + UDP-D-galactose(2-)  (cytosol)
   Genes: WP_003964074.1 or EC2866450_RS04845
   Rhea 14212; KEGG R00502; MetaNetX MNXR100014

12. UDPglucose 4-Epimerase, EC 5.1.3.2
   UDPglucose ⇌ UDP-D-galactose(2-)  (cytosol)
   Genes: WP_001265443.1 or EC2866450_RS04850
   KEGG R00291; MetaNetX MNXR105057

13. UDPglucose-Hexose-1-Phosphate Uridylyltransferase, EC 2.7.7.12
   D-galactopyranose 1-phosphate + UDPglucose ⇌ D-Glucose 1-phosphate + UDP-D-galactose(2-)  (cytosol)
   KEGG R00955; MetaNetX MNXR105090

14. UTP-Glucose-1-Phosphate Uridylyltransferase, EC 2.7.7.9
   D-Glucose 1-phosphate + H+ + UTP ⇌ Diphosphate + UDPglucose  (cytosol)
   Genes: EC2866450_RS07790 or WP_001387793.1 or EC2866450_RS12235
   MetaNetX MNXR69105

15. 1,4-Lactone hydroxyacylhydrolase
   1,4-Lactone + H2O ⇌ 4-Hydroxyacid + H+  (cytosol)
   Genes: WP_000635545.1